GCA_003479805.1 (dienerlab/2026_strain_course): mycobacterial sulfolipid biosynthesis
Organism: an organism or community that the file does not name
6 reactions and 2 genes.

- H2O + Dodecanoyl-ACP → H+ + ACP + ddca in the cytosol. Dodecanoyl-[acyl-carrier-protein] hydrolase (EC 3.1.2.21), encoded by QUHV01000003_1_20 or QUHV01000003_1_62.
- H2O + Decanoyl-ACP → H+ + ACP + Decanoate in the cytosol. fatty-acyl-ACP hydrolase (EC 3.1.2.14), no gene assigned.
- H2O + Myristoyl-ACP → H+ + ACP + Myristic acid in the cytosol. fatty-acyl-ACP hydrolase (EC 3.1.2.14), no gene assigned.
- H2O + Octanoyl-ACP → H+ + ACP + octanoate in the cytosol. fatty-acyl-ACP hydrolase (EC 3.1.2.14), no gene assigned.
- H2O + Octadecanoyl-ACP → H+ + ACP + ocdca in the cytosol. fatty-acyl-ACP hydrolase (EC 3.1.2.14), no gene assigned.
- H2O + Stearoyl-[acyl-carrier protein] → H+ + ACP + ocdca in the cytosol. RXN-9548 (EC 3.1.2.14), no gene assigned.